A KEGG organism pathway
Organism: Acidovorax carolinensis NA3 (Prokaryotes > Bacteria > Betaproteobacteria > Acidovorax)
The steps and any description are KEGG's general ones. This genome's genes are matched to them by orthology.

## Reactions
* Sulfate => Adenylyl sulfate. ATP + Sulfate <=> Diphosphate + Adenylyl sulfate (R00529, EC 2.7.7.4). Catalysed by sulfate adenylyltransferase subunit 1: CBP34_08585; sulfate adenylyltransferase subunit 2: CBP34_08590.
* 3'-Phosphoadenylyl sulfate => Sulfite. Thioredoxin + 3'-Phosphoadenylyl sulfate <=> Thioredoxin disulfide + Sulfite + Adenosine 3',5'-bisphosphate (R02021, EC 1.8.4.8). Catalysed by phosphoadenosine phosphosulfate reductase: CBP34_08595.
* Hydrogen sulfide => L-Cysteine. O-Acetyl-L-serine + Hydrogen sulfide <=> L-Cysteine + Acetate (R00897, EC 2.5.1.47). Catalysed by cysteine synthase: CBP34_02855.

Name of this pathway: Sulfur cycle - Acidovorax carolinensis NA3
KEGG pathway acin01320
Class: Pathway map

Sulfur is one of the six most common chemical elements CHNOPS that constitute living organisms. This map shows a biogeochemical cycle of sulfur compounds and how different microorganisms are responsible for chemical transformations under different environments including atmospheric, hydrospheric and lithospheric environments. Details of chemical reactions and responsible enzymes are shown in map00920 for Sulfur metabolism. Here chemical transformations are represented by KEGG modules, including sulfur reduction from elemental sulfur to hydrogen sulfide by sulfur-reducing bacteria and archaea, sulfide oxidation from hydrogen sulfide to elemental sulfur by sulfur-oxidizing phototrophs, sulfur oxidataion from thiosulfate to sulfate by sulfur-oxidizing chemotrophs, dissimilatory sulfate reduction by sulfate-reducing bacteria and archaea, and assimilatory sulfate reduction by both prokaryotes and eukaryotes excluding animals.

## Modules complete in this genome
* Cysteine biosynthesis, serine => cysteine (M00021)
